AGORA2 Salmonella enterica subsp enterica serovar Enteritidis str 50 3079: Pentose phosphate pathway
Organism: Salmonella enterica subsp enterica serovar Enteritidis str 50 3079
28 reactions and 31 genes.

1. 5-dehydro-D-gluconate reductase (5DGLCNR), EC 1.1.1.69
   5-Dehydro-D-gluconate + proton + Nicotinamide adenine dinucleotide phosphate - reduced <-> D-gluconate + Nicotinamide adenine dinucleotide phosphate  (cytosol)
   Genes: SEEE3079_RS36155 or SEEE3079_RS37810

2. gluconokinase (GNK), EC 2.7.1.12
   ATP + D-gluconate -> 6-Phospho-D-gluconate + ADP + proton  (cytosol)
   Genes: SEEE3079_RS37800 or SEEE3079_RS28870

3. 6-phosphogluconate dehydratase (EDD), EC 4.2.1.12
   6-Phospho-D-gluconate -> 2-Dehydro-3-deoxy-D-gluconate 6-phosphate + Water  (cytosol)
   Genes: 1090945.3.4548_2.peg

4. 2-dehydro-3-deoxy-phosphogluconate aldolase (EDA), EC 4.1.2.14
   2-Dehydro-3-deoxy-D-gluconate 6-phosphate -> Glyceraldehyde 3-phosphate + Pyruvate  (cytosol)

5. Transaldolase (TALA), EC 2.2.1.2
   Glyceraldehyde 3-phosphate + Sedoheptulose 7-phosphate <-> D-Erythrose 4-phosphate + D-Fructose 6-phosphate  (cytosol)
   Genes: 1090945.3.250_41.peg or 1090945.3.2889_41.peg

6. Sedoheptulose 1,7-bisphosphate D-glyceraldehyde-3-phosphate-lyase (FBA3), EC 4.1.2.13
   Sedoheptulose 1,7-bisphosphate <-> Dihydroxyacetone phosphate + D-Erythrose 4-phosphate  (cytosol)
   Genes: SEEE3079_RS31405 or SEEE3079_RS27940

7. Transketolase (TKT2), EC 2.2.1.1
   D-Erythrose 4-phosphate + D-xylulose 5-phosphate(2-) <-> D-Fructose 6-phosphate + Glyceraldehyde 3-phosphate  (cytosol)
   Genes: 1090945.3.1600_42.peg or 1090945.3.2006_44.peg or 1090945.3.2007_43.peg or 1090945.3.2888_42.peg

8. Transketolase (TKT1), EC 2.2.1.1
   alpha-D-Ribose 5-phosphate + D-xylulose 5-phosphate(2-) <-> Glyceraldehyde 3-phosphate + Sedoheptulose 7-phosphate  (cytosol)
   Genes: 1090945.3.1600_42.peg or 1090945.3.2006_44.peg or 1090945.3.2007_43.peg or 1090945.3.2888_42.peg

9. ATPSedoheptulose 7-phosphate 1-phosphotransferase (PFK_3), EC 2.7.1.11
   ATP + Sedoheptulose 7-phosphate -> ADP + proton + Sedoheptulose 1,7-bisphosphate  (cytosol)
   Genes: SEEE3079_RS39715

10. Phosphogluconate Dehydrogenase (GND), EC 1.1.1.351, 1.1.1.44
   6-Phospho-D-gluconate + Nicotinamide adenine dinucleotide phosphate -> Carbon dioxide + Nicotinamide adenine dinucleotide phosphate - reduced + D-ribulose 5-phosphate(2-)  (cytosol)
   Genes: 1090945.3.770_18.peg

11. Ribulose 5-Phosphate 3-Epimerase (RPE), EC 5.1.3.1
   D-ribulose 5-phosphate(2-) <-> D-xylulose 5-phosphate(2-)  (cytosol)
   Genes: SEEE3079_RS39800 or SEEE3079_RS28585

12. Ribose-5-Phosphate Isomerase (RPI), EC 5.3.1.6
   alpha-D-Ribose 5-phosphate <-> D-ribulose 5-phosphate(2-)  (cytosol)
   Genes: SEEE3079_RS31380

13. Deoxyribokinase (DRBK), EC 2.7.1.15
   ATP + 2-deoxy-D-ribose -> 2-deoxy-D-ribose 5-phosphate(2-) + ADP + proton  (cytosol)
   Genes: SEEE3079_RS37250 or SEEE3079_RS30080

14. Deoxyribose-Phosphate Aldolase (DRPA), EC 4.1.2.4
   2-deoxy-D-ribose 5-phosphate(2-) -> Acetaldehyde + Glyceraldehyde 3-phosphate  (cytosol)

15. 2-Deoxy-D-Ribose 1-Phosphate 1, 5-Phosphomutase Ec:5.4.2.7 (r0570)
   2-Deoxy-D-ribose 1-phosphate <-> 2-deoxy-D-ribose 5-phosphate(2-)  (cytosol)
   Genes: SEEE3079_RS25375

16. glucose 6-phosphate dehydrogenase (G6PDH2)
   D-Glucose 6-phosphate + Nicotinamide adenine dinucleotide phosphate -> 6-phospho-D-glucono-1,5-lactone + proton + Nicotinamide adenine dinucleotide phosphate - reduced  (cytosol)
   Genes: SEEE3079_RS45180

17. 6-Phosphogluconolactonase (PGL), EC 3.1.1.31
   6-phospho-D-glucono-1,5-lactone + Water -> 6-Phospho-D-gluconate + proton  (cytosol)
   Genes: 1090945.3.4128_32.peg

18. Glucose dehydrogenase (ubiquinone-8 as acceptor), periplasmatic (GLCDepp)
   D-glucose [periplasm] + Water [periplasm] + Ubiquinone-8 [cytosol] -> D-gluconate [periplasm] + proton [periplasm] + Ubiquinol-8 [cytosol]

19. beta-D-Glucose:quinone 1-oxoreductase (menaquinone) (GNOXmq)
   beta D-glucose + Menaquinone 8 <-> Gluconolactone + Menaquinol 8  (cytosol)
   Genes: 1090945.3.4216_17.peg or 1090945.3.593_17.peg or 1090945.3.594_17.peg

20. beta-D-Glucose:quinone 1-oxoreductase (ubiquinone), irreversible (GNOXuqi)
   beta D-glucose + Ubiquinone-8 -> Gluconolactone + Ubiquinol-8  (cytosol)
   Genes: 1090945.3.4216_17.peg or 1090945.3.593_17.peg or 1090945.3.594_17.peg

21. L-idonate 5-dehydrogenase (IDOND), EC 1.1.1.264
   5-Dehydro-D-gluconate + proton + Nicotinamide adenine dinucleotide - reduced <-> L-Idonate + Nicotinamide adenine dinucleotide  (cytosol)
   Genes: SEEE3079_RS37805 or SEEE3079_RS36165

22. L-indonate 5-dehydrogenase (NADP) (IDOND2), EC 1.1.1.264
   5-Dehydro-D-gluconate + proton + Nicotinamide adenine dinucleotide phosphate - reduced -> L-Idonate + Nicotinamide adenine dinucleotide phosphate  (cytosol)
   Genes: SEEE3079_RS37805 or SEEE3079_RS36165

23. Phosphopentomutase (PPM), EC 5.4.2.-, 5.4.2.2, 5.4.2.7
   alpha-D-Ribose 1-phosphate <-> alpha-D-Ribose 5-phosphate  (cytosol)
   Genes: SEEE3079_RS25375

24. Phosphoribosylpyrophosphate Synthetase (PRPPS), EC 2.7.6.1
   ATP + alpha-D-Ribose 5-phosphate <-> AMP + proton + 5-Phospho-alpha-D-ribose 1-diphosphate  (cytosol)
   Genes: SEEE3079_RS45805

25. Ribokinase (RBK), EC 2.7.1.15
   ATP + D-ribose -> ADP + proton + alpha-D-Ribose 5-phosphate  (cytosol)
   Genes: SEEE3079_RS37250 or SEEE3079_RS30080

26. D-Ribulokinase (RBK_D), EC 2.7.1.47
   ATP + D-ribulose -> ADP + proton + D-ribulose 5-phosphate(2-)  (cytosol)
   Genes: SEEE3079_RS42285

27. L-ribulokinase (L-ribulose) (RBK_L1), EC 2.7.1.16
   ATP + L-Ribulose -> ADP + proton + L-Ribulose 5-phosphate  (cytosol)
   Genes: SEEE3079_RS42285

28. Xylulokinase (XYLK), EC 2.7.1.17
   ATP + D-xylulose -> ADP + proton + D-xylulose 5-phosphate(2-)  (cytosol)
   Genes: SEEE3079_RS29470